Cardiolipin Biosynthesis CL(a-13:0/a-13:0/i-15:0/a-13:0)[rac] (SMP0541639)

Organism: Bos taurus
Category: Metabolite Pathway / Metabolic
Propagated by homology from SMP0356319

Description
Cardiolipin (CL) is an important component of the inner mitochondrial membrane where it constitutes about 20% of the total lipid composition. It is essential for the optimal function of numerous enzymes that are involved in mitochondrial energy metabolism (Wikipedia). Cardiolipin biosynthesis occurs mainly in the mitochondria, but there also exists an alternative synthesis route for CDP-diacylglycerol that takes place in the endoplasmic reticulum. This second route may supplement this pathway. All membrane-localized enzymes are coloured dark green in the image. First, dihydroxyacetone phosphate (or glycerone phosphate) from glycolysis is used by the cytosolic enzyme glycerol-3-phosphate dehydrogenase [NAD(+)] to synthesize sn-glycerol 3-phosphate. Second, the mitochondrial outer membrane enzyme glycerol-3-phosphate acyltransferase esterifies an acyl-group to the sn-1 position of sn-glycerol 3-phosphate to form 1-acyl-sn-glycerol 3-phosphate (lysophosphatidic acid or LPA). Third, the enzyme 1-acyl-sn-glycerol-3-phosphate acyltransferase converts LPA into phosphatidic acid (PA or 1,2-diacyl-sn-glycerol 3-phosphate) by esterifying an acyl-group to the sn-2 position of the glycerol backbone. PA is then transferred to the inner mitochondrial membrane to continue cardiolipin synthesis. Fourth, magnesium-dependent phosphatidate cytidylyltransferase catalyzes the conversion of PA into CDP-diacylglycerol. Fifth, CDP-diacylglycerol--glycerol-3-phosphate 3-phosphatidyltransferase synthesizes phosphatidylglycerophosphate (PGP). Sixth, phosphatidylglycerophosphatase and protein-tyrosine phosphatase dephosphorylates PGP to form phosphatidylglycerol (PG). Last, cardiolipin synthase catalyzes the synthesis of cardiolipin by transferring a phosphatidyl group from a second CDP-diacylglycerol to PG. It requires a divalent metal cation cofactor.

Proteins
Glycerol-3-phosphate dehydrogenase [NAD(+)], cytoplasmic (GPD1, Q5EA88); Glycerol-3-phosphate dehydrogenase [NAD(+)], cytoplasmic (GPD1, Q2HJE6); Phosphatidate cytidylyltransferase 2 (CDS2, A0JNC1); CDP-diacylglycerol--glycerol-3-phosphate 3-phosphatidyltransferase, mitochondrial (PGS1, Q2KJ28); Glycerol-3-phosphate acyltransferase; 1-Acyl-sn-glycerol-3-phosphate acyltransferase epsilon; Phosphatidylglycerophosphatase and protein-tyrosine phosphatase 1; Cardiolipin synthase

Genes in the diagram
GPAM, AGPAT4, PTPMT1, CRLS1

Metabolites
Anteisotridecanoyl-CoA; CDP-DG(a-13:0/a-13:0); CDP-DG(i-15:0/a-13:0); Coenzyme A; Cytidine monophosphate; Cytidine triphosphate; Dihydroxyacetone phosphate; Glycerol 3-phosphate; Hydrogen Ion; LysoPA(a-13:0/0:0); NAD; NADH; PA(a-13:0/a-13:0); PG(16:0/16:0); PGP(a-13:0/a-13:0); Phosphate; Pyrophosphate; Water

Reactions among these elements
1. Dihydroxyacetone phosphate + NADH => Glycerol 3-phosphate + NAD; catalyst: Glycerol-3-phosphate dehydrogenase [NAD(+)], cytoplasmic (GPD1)
2. Anteisotridecanoyl-CoA + Glycerol 3-phosphate => Coenzyme A + LysoPA(a-13:0/0:0); catalyst: Glycerol-3-phosphate acyltransferase
3. LysoPA(a-13:0/0:0) + Anteisotridecanoyl-CoA => PA(a-13:0/a-13:0) + Coenzyme A; catalyst: 1-Acyl-sn-glycerol-3-phosphate acyltransferase epsilon
4. Cytidine triphosphate + PA(a-13:0/a-13:0) => Pyrophosphate + CDP-DG(a-13:0/a-13:0); catalyst: Phosphatidate cytidylyltransferase 2
5. CDP-DG(a-13:0/a-13:0) + Glycerol 3-phosphate => PGP(a-13:0/a-13:0) + Cytidine monophosphate; catalyst: CDP-diacylglycerol--glycerol-3-phosphate 3-phosphatidyltransferase, mitochondrial

References
PMID 16305752, PMID 16276094, PMID 19393038